One subsystem of bin10.fa_assembly.RAST.mdl (vicru93/Community-scale-metabolic-modelling-in-AD), a genome-scale metabolic model of an organism or community that the file does not name: 3 reactions.
The model file names no subsystems; reactions are grouped by the subsystem or pathway that their identifiers have in BiGG, VMH, KEGG or MetaCyc, so a group may be only a fragment of its pathway.

- 2 H+ + Carbamate -> CO2 + NH3 in the cytosol. carbamate hydro-lyase (EC 3.5.1.110, 4.2.1.104), no gene assigned. Rhea 15652, 15650; KEGG R07316; MetaNetX MNXR96481.
- H2O + CO2 -> H2CO3 + H+ in the cytosol. carbonate hydro-lyase (carbon-dioxide-forming) (EC 4.2.1.1), no gene assigned. Rhea 10751; KEGG R00132, R10092; MetaNetX MNXR100482, MNXR138493.
- 2 H+ + Nitrite + 3 Ubiquinol-8 -> 2 H2O + NH3 + 3 Ubiquinone-8 in the cytosol. nitrite Reductase (Ubiquinole-8, periplasm), no gene assigned. MetaNetX MNXR137605.

Subsystem: Nitrogen metabolism